AGORA2 Staphylococcus aureus 3957: Exchange/demand reaction
Organism: Staphylococcus aureus 3957
186 reactions and 111 genes.

reaction | equation | compartment | EC | gene rule | PMID
DM_atp_c_: Demand for ATP, Cytosolic | ATP + H2O => ADP + H+ + phosphate | cytosol | - | - | -
dreplication: DNA replication | => DNA replication | cytosol | - | G348_RS0100520 and G348_RS0110275 and G348_RS0100515 and G348_RS0100785 and unknown genes and G348_RS0103340 and G348_RS0110885 and G348_RS0100535 and G348_RS0102855 and G348_RS0102380 and G348_RS0109755 and (G348_RS0113425 or G348_RS0101815) and G348_RS0103345 and G348_RS0102980 and G348_RS0109870 and G348_RS0100025 and G348_RS0100540 and G348_RS0103765 and G348_RS0103770 and G348_RS0111530 and G348_RS0110880 and G348_RS0104265 | -
pbiosynthesis: Protein biosynthesis | => Protein biosynthesis | cytosol | - | (G348_RS0100205 or G348_RS0100210) and G348_RS0102550 and G348_RS0106555 and G348_RS0101215 and unknown gene and G348_RS0104150 and G348_RS0101225 and G348_RS0101240 and G348_RS0109350 and G348_RS0109355 and G348_RS0103785 and G348_RS0101230 and G348_RS0109295 and G348_RS0101210 and G348_RS0102860 and G348_RS0113430 and G348_RS0101370 and (G348_RS0101275 or G348_RS0110780) and G348_RS0102495 and G348_RS0101235 and G348_RS0101330 and G348_RS0101935 and G348_RS0101250 and unknown gene and G348_RS0100470 and G348_RS0101295 and G348_RS0106550 and G348_RS0102560 and G348_RS0109775 and G348_RS0110230 and G348_RS0106560 and G348_RS0101220 and G348_RS0101305 and G348_RS0102390 and G348_RS0100545 and G348_RS0109655 and G348_RS0102700 and G348_RS0106500 and G348_RS0103790 and unknown gene and G348_RS0103550 and G348_RS0101280 and G348_RS0101255 and G348_RS0101205 and G348_RS0102630 and G348_RS0106930 and G348_RS0110400 and G348_RS0110215 and G348_RS0102915 and G348_RS0101345 and G348_RS0101260 and G348_RS0103795 and (G348_RS0110775 or G348_RS0103040 or G348_RS14955) and G348_RS0101270 and G348_RS0100500 and G348_RS0100060 and G348_RS0110310 and G348_RS0101285 and G348_RS0102405 and G348_RS0100695 and G348_RS0101290 and G348_RS0108610 and G348_RS0106590 and G348_RS0101300 and G348_RS0101325 and G348_RS0102410 and G348_RS0101265 and G348_RS0102635 and G348_RS0100165 and G348_RS0111435 and G348_RS0101335 and G348_RS0113420 and G348_RS0101375 and G348_RS0106585 and G348_RS0109815 and G348_RS0101245 and G348_RS0106510 | -
rtranscription: RNA transcription | => RNA transcription | cytosol | - | G348_RS0109865 and unknown gene and G348_RS0110365 and G348_RS0110225 and G348_RS0106575 and G348_RS0111450 and G348_RS0106570 and G348_RS0100550 and unknown gene and G348_RS0100440 and G348_RS0101340 and G348_RS0100435 and G348_RS0102985 | -
Boundary reactions, cytosol, leaves the system: 4-Hydroxy-benzyl alcohol; 5-deoxyribose; 5-Methylthio-D-ribose; S-Adenosyl-4-methylthio-2-oxobutanoate; Hydroquinone; Sodium; Biotin; 5-Deoxyadenosine; KDO(2)-lipid IV(A) with laurate; teichuronic acid (GlcA + GalNac, 45 repeating unit).
Boundary reactions, cytosol, both ways: 4,5-dihydroxy-2,3-pentanedione; Produced biomass; Peptidoglycan polymer (n-1 subunits); Sulfur.
Boundary reactions, extracellular space, both ways: 2-Oxobutanoate; 5-Aminosalicylic Acid (Mesalamine); 7-Aminoclonazepam; Acetate; N-Acetyl-5-Aminosalicylic Acid; Acetaldehyde; N-acetyl-D-glucosamine; N-Acetylisoniazid; N-acetylneuraminate; (R)-Acetoin; Adenine; Adenosine; Adenosylcobalamin; 2-Oxoglutarate; D-alanine; L-alanine; L-alanyl-L-aspartate; L-alanyl-L-glutamine; L-alanyl-L-glutamate; L-alanylglycine; L-alanyl-L-histidine; L-alanyl-L-leucine; L-alanyl-L-threonine; 7-Amino Nitrozepam; L-arabinose; Arbutin; L-arginine; Arsenobetaine; arsenite; arsenate; L-aspartate; Biotin; benzoate; Benzamide; calcium(2+); Cob(I)alamin; Cadmium; L-cysteinylglycine; Chloramphenicol; Choline; Choline sulfate; Citrate; Chloride; Carbon dioxide; Co2+; L-Carnitine; crotonobetaine; Cu2+; L-cysteine; Cytidine; Clonazepam; 2-deoxyadenosine; Deoxycytidine; Gemcitabine; 2,2-Difluorodeoxyuridine; Deoxyguanosine; Diacetyl; Deoxyinosine; 2-deoxy-D-ribose; Deoxyuridine; Ethanol; formaldehyde; Fe2+; Fe3+; Ferrichrome; Formate; D-Fructose; L-Fucose 1-phosphate; D-Glucose 6-phosphate; D-Galactose; galactitol; D-Glucosamine; gamma-butyrobetaine; D-glucose; D-gluconate; L-glutamine; L-glutamate; Glycine; Glycyl-L-asparagine; Glycyl-L-aspartate; glycine betaine; Glycerol; Glycerol 3-phosphate; Gly-Cys; Glycyl-L-glutamine; Glycyl-L-glutamate; Glycylleucine; Glycyl-L-methionine; Glycylphenylalanine; Glycylproline; Glycyl-L-tyrosine; proton; Water; Hydrogen sulfide; Hg2+; L-histidine; L-isoleucine; Inosine; Isoniazid; potassium; D-lactate; L-lactate; Lactose; L-leucine; L-lysine; L-malate; Maltose; Maltohexaose; maltotriose; D-Mannose; D-Mannose 6-phosphate; methanol; D-Methionine; L-methionine; L-methionyl-L-alanine; L-methionine-R-sulfoxide; L-Methionine Sulfoxide; magnesium; Mn2+; D-Mannitol; Menaquinone 7; Menaquinone 8; Nitrous oxide; Sodium; Nicotinate; Nicotinamide; Nitrosochloramphenicol; Ammonium; nickel; Nitric oxide; Nitrite; Nitrate; Nitrazepam, Benzalin, Neozepam; O2; octadecanoate (n-C18:0); Ornithine; Lead; Protoheme; hydrogenphosphate; Pimelate; (R)-Pantothenate; Diphosphate; L-proline; Putrescine; R406; R788 (Fostamatinib); D-ribose; Riboflavin; Salicin; D-glucitol.
Boundary reactions, extracellular space, both ways: D-serine; L-serine; Siroheme; sulfate; Spermidine; Succinate; Sucrose; Thiamin; Thymidine; trimethylamine; Trimethylamine N-oxide; Trehalose; uracil; Urea; Uridine; L-valine; Xanthine; Zinc.